D-Amino acid metabolism - Leclercia sp. LSNIH3
KEGG pathway leh00470
Organism: Leclercia sp. LSNIH3 (Prokaryotes > Bacteria > Enterobacteria > Leclercia)
Projected from a reference pathway through KEGG orthologs, so not all of it need apply to this organism.
Class: Metabolism > Metabolism of other amino acids

## Reactions
  L-Arginine <=> D-Arginine (R00567, EC 5.1.1.10). Catalysed by amino-acid racemase: C3F35_16125.
  L-Alanine <=> D-Alanine (R00401, EC 5.1.1.1). Catalysed by alanine racemase: alr (C3F35_10330), alr (C3F35_21155).
  D-Alanine => D-Alanyl-D-alanine. ATP + 2 D-Alanine <=> ADP + Orthophosphate + D-Alanyl-D-alanine (R01150, EC 6.3.2.4). Catalysed by D-alanine-D-alanine ligase: C3F35_06850, ddl (C3F35_08020).
  L-Glutamine <=> D-Glutamine (R00579, EC 5.1.1.10). Catalysed by amino-acid racemase: C3F35_16125.
  D-Glutamine => D-Glutamate. D-Glutamine + H2O <=> D-Glutamate + Ammonia (R01579, EC 3.5.1.2). Catalysed by glutaminase: C3F35_00625.
  D-Glutamate => UDP-N-acetylmuramoyl-L-alanyl-D-glutamate. ATP + UDP-N-acetylmuramoyl-L-alanine + D-Glutamate <=> ADP + Orthophosphate + UDP-N-acetylmuramoyl-L-alanyl-D-glutamate (R02783, EC 6.3.2.9). Catalysed by UDP-N-acetylmuramoylalanine--D-glutamate ligase: C3F35_08040.
  N-Acetyl-D-glutamate <=> N-Acetyl-L-glutamate (R13097, EC 5.1.1.25). Catalysed by L-Ala-D/L-Glu epimerase / N-acetyl-D-glutamate racemase: C3F35_22025.
  L-Glutamate <=> D-Glutamate (R00260, EC 5.1.1.3). Catalysed by glutamate racemase: C3F35_12495.
  L-Serine <=> D-Serine (R00589, EC 5.1.1.10). Catalysed by amino-acid racemase: C3F35_16125.
  D-Serine <=> Pyruvate. D-Serine <=> Pyruvate + Ammonia (R00221, EC 4.3.1.18). Catalysed by D-serine dehydratase: dsdA (C3F35_11490).
  L-Ornithine <=> D-Ornithine (R00672, EC 5.1.1.10). Catalysed by amino-acid racemase: C3F35_16125.
  D-Phenylalanine => Phenylpyruvate. D-Phenylalanine + H2O + Quinone <=> Phenylpyruvate + Ammonia + Hydroquinone (R01374, EC 1.4.5.1). Catalysed by D-amino-acid dehydrogenase: C3F35_21150.
  L-Cysteine <=> D-Cysteine (R00903, EC 5.1.1.10). Catalysed by amino-acid racemase: C3F35_16125.
  D-Cysteine => Pyruvate. D-Cysteine + H2O <=> Hydrogen sulfide + Ammonia + Pyruvate (R01874, EC 4.4.1.15). Catalysed by D-cysteine desulfhydrase: C3F35_20380.
  LL-2,6-Diaminoheptanedioate <=> meso-2,6-Diaminoheptanedioate (R02735, EC 5.1.1.7). Catalysed by diaminopimelate epimerase: dapF (C3F35_00525), C3F35_12750.
  meso-2,6-Diaminoheptanedioate => L-Lysine. meso-2,6-Diaminoheptanedioate <=> L-Lysine + CO2 (R00451, EC 4.1.1.20). Catalysed by diaminopimelate decarboxylase: C3F35_16135.
  L-Lysine <=> D-Lysine (R00460, EC 5.1.1.10). Catalysed by amino-acid racemase: C3F35_16125.
